One subsystem of Achromobacter xylosoxidans EHC_G1409 (cristalzucsd/Achromobacter_xylosoxidans), a genome-scale metabolic model of Achromobacter xylosoxidans: 30 reactions and 14 genes.
The model file names no subsystems; reactions are grouped by the subsystem or pathway that their identifiers have in BiGG, VMH, KEGG or MetaCyc, so a group may be only a fragment of its pathway.

1. Inosine transport via diffusion (extracellular to periplasm)
   Inosine [extracellular] <-> Inosine [periplasm]
   Genes: fig|222.369.peg.3832

2. Coprogen transport via ton system (extracellular)
   H+ [periplasm] + Coprogen [extracellular] -> H+ [cytoplasm] + Coprogen [periplasm]
   Genes: fig|222.369.peg.3281 and fig|222.369.peg.5382

3. Ferric-dicitrate transport via ton system (extracellular)
   H+ [periplasm] + Fe(III)dicitrate [extracellular] -> H+ [cytoplasm] + Fe(III)dicitrate [periplasm]
   Genes: fig|222.369.peg.3281

4. Fe-enterobactin transport via ton system (extracellular)
   Fe-enterobactin [extracellular] + H+ [periplasm] -> H+ [cytoplasm] + Fe-enterobactin [periplasm]
   Genes: fig|222.369.peg.1604 and fig|222.369.peg.3281 and fig|222.369.peg.5382

5. Fatty acid (dodecanoate) transport via facilitated irreversible diffusion (extracellular to periplasm)
   Dodecanoate (n-C12:0) [extracellular] -> Dodecanoate (n-C12:0) [periplasm]
   Genes: fig|222.369.peg.2174

6. Tetradecanoate transport via facilitated irreversible diffusion (extracellular to periplasm)
   Tetradecanoate (n-C14:0) [extracellular] -> Tetradecanoate (n-C14:0) [periplasm]
   Genes: fig|222.369.peg.2174

7. Hexadecanoate transport via facilitated irreversible diffusion (extracellular to periplasm)
   Hexadecanoate (n-C16:0) [extracellular] -> Hexadecanoate (n-C16:0) [periplasm]
   Genes: fig|222.369.peg.2174

8. Octadecanoate transport via facilitated irreversible diffusion (extracellular to periplasm)
   Octadecanoate (n-C18:0) [extracellular] -> Octadecanoate (n-C18:0) [periplasm]
   Genes: fig|222.369.peg.2174

9. Octadecenoate (n-C18:1) transport via facilitated irreversible diffusion (extracellular to periplasm)
   Octadecenoate (n-C18:1) [extracellular] -> Octadecenoate (n-C18:1) [periplasm]
   Genes: fig|222.369.peg.2174

10. Ferrichrome transport via ton system (extracellular)
   H+ [periplasm] + Ferrichrome [extracellular] -> H+ [cytoplasm] + Ferrichrome [periplasm]
   Genes: fig|222.369.peg.5382 and fig|222.369.peg.3281 and fig|222.369.peg.4685

11. Fe(III)hydroxamine transport via ton system (extracellular)
   H+ [periplasm] + Fe(III)hydroxamate [extracellular] -> H+ [cytoplasm] + Fe(III)hydroxamate [periplasm]
   Genes: fig|222.369.peg.4685 and fig|222.369.peg.3281 and fig|222.369.peg.5382

12. Copper transport out via proton antiport
   H+ [extracellular] + Cu+ [cytoplasm] -> H+ [cytoplasm] + Cu+ [extracellular]
   Genes: fig|222.369.peg.609 and fig|222.369.peg.129 and fig|222.369.peg.3557

13. Tetradecenoate transport via facilitated irreversible diffusion (extracellular to periplasm)
   Tetradecenoate (n-C14:1) [extracellular] -> Tetradecenoate (n-C14:1) [periplasm]
   Genes: fig|222.369.peg.2174

14. Hexadecenoate transport via facilitated irreversible diffusion (extracellular to periplasm)
   Hexadecenoate (n-C16:1) [extracellular] -> Hexadecenoate (n-C16:1) [periplasm]
   Genes: fig|222.369.peg.2174

15. Ferric 2,3-dihydroxybenzoylserine transport via ton system (extracellular)
   H+ [periplasm] + Ferric 2,3-dihydroxybenzoylserine [extracellular] -> H+ [cytoplasm] + Ferric 2,3-dihydroxybenzoylserine [periplasm]
   Genes: (fig|222.369.peg.3586 and fig|222.369.peg.5382) or (fig|222.369.peg.5382 and fig|222.369.peg.32)

16. Ferroxamine transport via ton system (extracellular)
   H+ [periplasm] + Generic ferrioxamine-Fe-III [extracellular] -> H+ [cytoplasm] + Generic ferrioxamine-Fe-III [periplasm]
   Genes: fig|222.369.peg.4685 and fig|222.369.peg.3281

17. Chloramphenicol transport via TolC system
   H+ [periplasm] + Chloramphenicol [periplasm] -> H+ [cytoplasm] + Chloramphenicol [extracellular]
   Genes: fig|222.369.peg.2915 and fig|222.369.peg.5602 and fig|222.369.peg.2916

18. Fusidic acid transport via TolC system
   Fusidic acid [periplasm] + H+ [periplasm] -> H+ [cytoplasm] + Fusidic acid [extracellular]
   Genes: fig|222.369.peg.2915 and fig|222.369.peg.5602 and fig|222.369.peg.2916

19. Minocycline transport via TolC system
   H+ [periplasm] + Minocycline [periplasm] -> H+ [cytoplasm] + Minocycline [extracellular]
   Genes: fig|222.369.peg.2915 and fig|222.369.peg.5602 and fig|222.369.peg.2916

20. Doxorubicin transport via TolC system
   H+ [periplasm] + Doxorubicin [periplasm] -> H+ [cytoplasm] + Doxorubicin [extracellular]
   Genes: fig|222.369.peg.2915 and fig|222.369.peg.5602 and fig|222.369.peg.2916

21. Tetracycline transport via TolC system
   H+ [periplasm] + Tetracycline [periplasm] -> H+ [cytoplasm] + Tetracycline [extracellular]
   Genes: fig|222.369.peg.2915 and fig|222.369.peg.5602 and fig|222.369.peg.2916

22. Cob(1)alamin transport via ton system (extermal)
   H+ [periplasm] + Cob(I)alamin [extracellular] -> H+ [cytoplasm] + Cob(I)alamin [periplasm]
   Genes: fig|222.369.peg.3281 and fig|222.369.peg.5382

23. Cobinamide transport via ton system (extermal)
   H+ [periplasm] + Cobinamide [extracellular] -> H+ [cytoplasm] + Cobinamide [periplasm]
   Genes: fig|222.369.peg.3281 and fig|222.369.peg.5382

24. 1-O-methyl-Beta-D-glucuronate via diffusion (extracellular)
   1-O-methyl-Beta-D-glucuronate [extracellular] <-> 1-O-methyl-Beta-D-glucuronate [periplasm]

25. Adenosylcobalimin transport via ton system (extermal)
   Adenosylcobalamin [extracellular] + H+ [periplasm] -> H+ [cytoplasm] + Adenosylcobalamin [periplasm]
   Genes: fig|222.369.peg.3281 and fig|222.369.peg.5382

26. Glucose transport via diffusion (extracellular to periplasm)
   D-Glucose [extracellular] <-> D-Glucose [periplasm]

27. Rifampin transport via diffusion (extracellular to periplasm)
   Rifampin [extracellular] <-> Rifampin [periplasm]
   Genes: none (spontaneous)

28. Rifampin transport via TolC system
   H+ [periplasm] + Rifampin [periplasm] -> H+ [cytoplasm] + Rifampin [extracellular]
   Genes: fig|222.369.peg.2915 and fig|222.369.peg.5602 and fig|222.369.peg.2916

29. Novobiocin transport via TolC system
   Novobiocin [periplasm] + H+ [periplasm] -> Novobiocin [extracellular] + H+ [cytoplasm]
   Genes: fig|222.369.peg.2915 and fig|222.369.peg.5602 and fig|222.369.peg.2916

30. Novobiocin transport via diffusion (extracellular to periplasm)
   Novobiocin [extracellular] <-> Novobiocin [periplasm]
   Genes: none (spontaneous)

Subsystem: Transport, Outer Membrane